Tryptophan metabolism in Lactiplantibacillus plantarum
Subsystem of Lactobacillus plantarum strain DietG20.1.2 (Tjmoutinho/Lactobacillus), a genome-scale metabolic model of Lactiplantibacillus plantarum. It holds 3 reactions and 2 genes.
The model file names no subsystems; reactions are grouped by the subsystem or pathway that their identifiers have in BiGG, VMH, KEGG or MetaCyc, so a group may be only a fragment of its pathway.

- H2O + NADP + 5-(2'-Formylethyl)-4,6-dihydroxypicolinate ⇌ NADPH + 2 H+ + 5-(2'-Carboxyethyl)-4,6-dihydroxypicolinate in the cytosol. rxn03366 (EC 1.2.1.-), encoded by 1590_._612_._peg_._1883.
- H2O + NAD + 5-(2'-Formylethyl)-4,6-dihydroxypicolinate ⇌ NADH + 2 H+ + 5-(2'-Carboxyethyl)-4,6-dihydroxypicolinate in the cytosol. rxn03365 (EC 1.2.1.-), encoded by 1590_._612_._peg_._1883.
- H2O + Indole-3-acetamide → NH3 + Indoleacetate in the cytosol. Indole-3-acetamide amidohydrolase (EC 3.5.1.4), encoded by 1590_._612_._peg_._1120.

Genes: 1590_._612_._peg_._1883, 1590_._612_._peg_._1120